Diaphorobacter-nitroreducens (paromita98/RECONSTRUCTION-OF-GENOME-SCALE-METABOLIC-MODEL): glycerol-3-phosphate to hydrogen peroxide electron transport
Organism: Diaphorobacter nitroreducens
7 reactions.

1. glycerol-3-phosphate dehydrogenase (menaquinone 7), EC 1.1.5.3
   Glycerol-3-phosphate + Menaquinone 7 => Glycerone-phosphate + mql7  (cytosol)

2. sn-glycerol 3-phosphate:ubiquinone-8 oxidoreductase, EC 1.1.5.3
   Glycerol-3-phosphate + Ubiquinone-8 => Glycerone-phosphate + Ubiquinol-8  (cytosol)

3. glycerol-3-phosphate dehydrogenase (menaquinone-8), EC 1.1.5.3
   Glycerol-3-phosphate + Menaquinone 8 => Glycerone-phosphate + Menaquinol 8  (cytosol)

4. anaerobic glycerol-3-phosphate dehydrogenase, EC 1.1.5.3
   Glycerol-3-phosphate + 2-Demethylmenaquinone 8 => Glycerone-phosphate + 2-Demethylmenaquinol 8  (cytosol)

5. glycerol-3-phosphate dehydrogenase (methylmenaquinone 7), EC 1.1.5.3
   Glycerol-3-phosphate + methylmenaquinone 7 => Glycerone-phosphate + methymenaquinol 7  (cytosol)

6. sn-glycerol 3-phosphate:ubiquinone oxidoreductase, EC 1.1.5.3
   Glycerol-3-phosphate + Q => Glycerone-phosphate + QH2  (cytosol)

7. sn-glycerol 3-phosphate:quinone oxidoreductase, EC 1.1.5.3
   Glycerol-3-phosphate + Chinone => Glycerone-phosphate + Quinol  (cytosol)